Nitrogen metabolism in an organism or community that the file does not name
Subsystem of P. vulgatus ATCC 8482 (complicatedZ/CGP), a genome-scale metabolic model of an organism or community that the file does not name. It holds 3 reactions and 2 genes.
The model file names no subsystems; reactions are grouped by the subsystem or pathway that their identifiers have in BiGG, VMH, KEGG or MetaCyc, so a group may be only a fragment of its pathway.

- H+ + H2CO3 <=> H2O + CO2 in the cytosol. carbonate hydro-lyase (carbon-dioxide-forming) (EC 4.2.1.1), encoded by AOEDCJNG_00359.
- 2 H+ + Carbamate => CO2 + NH3 in the cytosol. carbamate hydro-lyase (EC 3.5.1.110, 4.2.1.104), no gene assigned.
- H2O + NAD + NH3 <=> NADH + 2 H+ + Hydroxylamine in the cytosol. ammonia:NAD+ oxidoreductase (EC 1.7.1.10, 1.7.99.1), encoded by AOEDCJNG_03079.

Genes: AOEDCJNG_00359, AOEDCJNG_03079